One subsystem of 556261.0 (lanl/friendlyNets), a genome-scale metabolic model of Clostridium sp. D5: 8 reactions and 11 genes.
The model file names no subsystems; reactions are grouped by the subsystem or pathway that their identifiers have in BiGG, VMH, KEGG or MetaCyc, so a group may be only a fragment of its pathway.

- ATP + CoA + Succinate -> Succinyl-CoA + ADP + Phosphate in the cytosol. Succinate:CoA ligase (ADP-forming) (EC 6.2.1.5), encoded by (EGB91980.1 or EGB92006.1) and (EGB91979.1 or EGB92007.1).
- L-Malate <-> H2O + Fumarate in the cytosol. (S)-malate hydro-lyase (fumarate-forming) (EC 4.2.1.2), encoded by EGB90574.1 or EGB90575.1.
- Isocitrate + NADP <-> NADPH + H+ + Oxalosuccinate in the cytosol. Isocitrate:NADP+ oxidoreductase (decarboxylating) (EC 1.1.1.42), encoded by EGB92176.1.
- Oxalosuccinate + H+ -> 2-Oxoglutarate + CO2 in the cytosol. oxalosuccinate carboxy-lyase (2-oxoglutarate-forming) (EC 1.1.1.42, 4.1.1.-), encoded by EGB92176.1.
- CoA + 2-Oxoglutarate + 2 Oxidizedferredoxin -> CO2 + H+ + Succinyl-CoA + 2 Reducedferredoxin in the cytosol. 2-oxoglutarate:ferredoxin oxidoreductase (decarboxylating) (EC 1.2.7.3), encoded by EGB93560.1.
- Isocitrate <-> cis-Aconitate + H2O in the cytosol. isocitrate hydro-lyase (cis-aconitate-forming) (EC 4.2.1.3), encoded by EGB91648.1.
- Citrate <-> H2O + cis-Aconitate in the cytosol. citrate hydro-lyase (cis-aconitate-forming) (EC 4.2.1.3, 4.2.1.4), encoded by EGB91648.1.
- H2O + Acetyl-CoA + Oxaloacetate -> CoA + H+ + Citrate in the cytosol. acetyl-CoA:oxaloacetate C-acetyltransferase (thioester-hydrolysing) (EC 2.3.3.1, 2.3.3.16, 2.3.3.3), encoded by EGB91654.1 or EGB92174.1.

Subsystem: Citrate cycle (TCA cycle)